Citrobacter_portucalensis_Metacyc (JunGeng/Microbiota-D3): (S)-propane-1,2-diol degradation
Organism: Citrobacter portucalensis
5 reactions and 9 genes.

1. propionate kinase, EC 2.7.2.15
   ATP + propanoate <=> ADP + propanoyl phosphate  (system)
   Genes: ackA [WP_003834770.1] or WP_079934942.1

2. phosphate propionyltransferase;phosphate propanoyltransferase, EC 2.3.1.222
   propanoyl-CoA + phosphate <=> CoA + propanoyl phosphate  (system)
   Genes: LY264_RS09480 [WP_008785145.1] or pta [WP_008785351.1]
   Evidence: PMID 17158662

3. propanediol dehydratase, EC 4.2.1.28
   (S)-propane-1,2-diol => 1-propanal + H2O  (system)
   Genes: pduE [WP_003030243.1] or WP_003030249.1 or pduD [WP_003834131.1]

4. propanal reductase;propionaldehyde reductase, EC 1.1.1.1
   1-propanal + NADH + H+ => NAD+ + propan-1-ol  (system)
   Genes: WP_048235093.1
   Evidence: PMID 18937343

5. CoA-dependent propionaldehyde dehydrogenase;propanal dehydrogenase, EC 1.2.1.87
   CoA + 1-propanal + NAD+ <=> NADH + propanoyl-CoA + H+  (system)
   Genes: WP_032943900.1

Genes: WP_048235093.1, WP_032943900.1, LY264_RS09480, pta, ackA, WP_079934942.1, pduE, WP_003030249.1, pduD